Urea cycle in Fusobacterium periodonticum 2 1 31
Subsystem of AGORA2 Fusobacterium periodonticum 2 1 31, a genome-scale metabolic model of Fusobacterium periodonticum 2 1 31, version 2.01. It holds 3 reactions and 2 genes.

1. Acetylornithine deacetylase, reversible, EC 3.5.1.14, 3.5.1.16
   N(2)-acetyl-L-ornithine + H2O <-> Acetate + Ornithine  (cytosol)
   Genes: 469599.3.peg.367
   MetaNetX MNXR30607

2. Ornithine Decarboxylase, EC 4.1.1.17
   H+ + Ornithine -> CO2 + Putrescine  (cytosol)
   Genes: 469599.3.peg.922
   Rhea 22967; KEGG R00670; MetaNetX MNXR102209

3. L-Glutamate 5-Semialdehyde Dehydratase (Spontaneous)
   L-Glutamate 5-semialdehyde -> 1-Pyrroline-5-carboxylate + H2O + H+  (cytosol)
   Rhea 28237; KEGG R03314; MetaNetX MNXR99897

Genes: 469599.3.peg.367, 469599.3.peg.922